Biosynthesis of amino acids - Nonlabens sp. MB-3u-79
KEGG pathway nob01230
Organism: Nonlabens sp. MB-3u-79 (Prokaryotes > Bacteria > Bacteroidota > Nonlabens)
Derived from the reference map by orthology, which does not show that the pathway is active here.
Class: Pathway map

[Lysine biosynthesis, DAP aminotransferase pathway, aspartate => lysine (module M00527, complete in this genome)]
Step 1: L-Aspartate => 4-Phospho-L-aspartate. ATP + L-Aspartate <=> ADP + 4-Phospho-L-aspartate (R00480, EC 2.7.2.4). Catalysed by aspartate kinase: CW736_05770.
Step 2: 4-Phospho-L-aspartate => L-Aspartate 4-semialdehyde. L-Aspartate 4-semialdehyde + Orthophosphate + NADP+ <=> 4-Phospho-L-aspartate + NADPH + H+ (R02291, EC 1.2.1.11). Catalysed by aspartate-semialdehyde dehydrogenase: CW736_04660.
Step 3: L-Aspartate 4-semialdehyde => (2S,4S)-4-Hydroxy-2,3,4,5-tetrahydrodipicolinate. L-Aspartate 4-semialdehyde + Pyruvate <=> (2S,4S)-4-Hydroxy-2,3,4,5-tetrahydrodipicolinate + H2O (R10147, EC 4.3.3.7). Catalysed by 4-hydroxy-tetrahydrodipicolinate synthase: CW736_13895.
Step 4: (2S,4S)-4-Hydroxy-2,3,4,5-tetrahydrodipicolinate => 2,3,4,5-Tetrahydrodipicolinate. 2,3,4,5-Tetrahydrodipicolinate + NAD+ + H2O <=> (2S,4S)-4-Hydroxy-2,3,4,5-tetrahydrodipicolinate + NADH + H+ (R04198, EC 1.17.1.8). Catalysed by 4-hydroxy-tetrahydrodipicolinate reductase: dapB (CW736_10505). Alternatively: 2,3,4,5-Tetrahydrodipicolinate + NADP+ + H2O <=> (2S,4S)-4-Hydroxy-2,3,4,5-tetrahydrodipicolinate + NADPH + H+ (R04199, EC 1.17.1.8). Catalysed by 4-hydroxy-tetrahydrodipicolinate reductase: dapB.
Step 5: 2,3,4,5-Tetrahydrodipicolinate => LL-2,6-Diaminoheptanedioate. LL-2,6-Diaminoheptanedioate + 2-Oxoglutarate <=> 2,3,4,5-Tetrahydrodipicolinate + L-Glutamate + H2O (R07613, EC 2.6.1.83). Catalysed by LL-diaminopimelate aminotransferase: CW736_02550.
Step 6: LL-2,6-Diaminoheptanedioate <=> meso-2,6-Diaminoheptanedioate (R02735, EC 5.1.1.7). Catalysed by diaminopimelate epimerase: CW736_11265.
Step 7: meso-2,6-Diaminoheptanedioate => L-Lysine. meso-2,6-Diaminoheptanedioate <=> L-Lysine + CO2 (R00451, EC 4.1.1.20). Catalysed by diaminopimelate decarboxylase: lysA (CW736_10540).

[Histidine biosynthesis, PRPP => histidine (module M00026, complete in this genome)]
Step 1: 5-Phospho-alpha-D-ribose 1-diphosphate => 1-(5-Phospho-D-ribosyl)-ATP. 1-(5-Phospho-D-ribosyl)-ATP + Diphosphate <=> ATP + 5-Phospho-alpha-D-ribose 1-diphosphate (R01071, EC 2.4.2.17). Catalysed by ATP phosphoribosyltransferase: CW736_07060.
Step 2: 1-(5-Phospho-D-ribosyl)-ATP => Phosphoribosyl-AMP. 1-(5-Phospho-D-ribosyl)-ATP + H2O <=> Phosphoribosyl-AMP + Diphosphate (R04035, EC 3.6.1.31). Catalysed by phosphoribosyl-AMP cyclohydrolase / phosphoribosyl-ATP pyrophosphohydrolase: CW736_07020.
Step 3: Phosphoribosyl-AMP => 5-(5-Phospho-D-ribosylaminoformimino)-1-(5-phosphoribosyl)-imidazole-4-carboxamide. Phosphoribosyl-AMP + H2O <=> 5-(5-Phospho-D-ribosylaminoformimino)-1-(5-phosphoribosyl)-imidazole-4-carboxamide (R04037, EC 3.5.4.19). Catalysed by phosphoribosyl-AMP cyclohydrolase / phosphoribosyl-ATP pyrophosphohydrolase: CW736_07020.
Step 4: 5-(5-Phospho-D-ribosylaminoformimino)-1-(5-phosphoribosyl)-imidazole-4-carboxamide <=> N-(5'-Phospho-D-1'-ribulosylformimino)-5-amino-1-(5''-phospho-D-ribosyl)-4-imidazolecarboxamide (R04640, EC 5.3.1.16). Catalysed by phosphoribosylformimino-5-aminoimidazole carboxamide ribotide isomerase: hisA (CW736_07035).
Step 5: N-(5'-Phospho-D-1'-ribulosylformimino)-5-amino-1-(5''-phospho-D-ribosyl)-4-imidazolecarboxamide => D-erythro-1-(Imidazol-4-yl)glycerol 3-phosphate. N-(5'-Phospho-D-1'-ribulosylformimino)-5-amino-1-(5''-phospho-D-ribosyl)-4-imidazolecarboxamide + L-Glutamine <=> D-erythro-1-(Imidazol-4-yl)glycerol 3-phosphate + 1-(5'-Phosphoribosyl)-5-amino-4-imidazolecarboxamide + L-Glutamate (R04558, EC 4.3.2.10). Catalysed by imidazole glycerol-phosphate synthase subunit HisF: CW736_07025; imidazole glycerol-phosphate synthase subunit HisH: hisH (CW736_07040).
Step 6: D-erythro-1-(Imidazol-4-yl)glycerol 3-phosphate => 3-(Imidazol-4-yl)-2-oxopropyl phosphate. D-erythro-1-(Imidazol-4-yl)glycerol 3-phosphate <=> 3-(Imidazol-4-yl)-2-oxopropyl phosphate + H2O (R03457, EC 4.2.1.19). Catalysed by imidazoleglycerol-phosphate dehydratase / histidinol-phosphatase: CW736_07045.
Step 7: 3-(Imidazol-4-yl)-2-oxopropyl phosphate => L-Histidinol phosphate. L-Histidinol phosphate + 2-Oxoglutarate <=> 3-(Imidazol-4-yl)-2-oxopropyl phosphate + L-Glutamate (R03243, EC 2.6.1.9). Catalysed by histidinol-phosphate aminotransferase: CW736_07050.
Step 8: L-Histidinol phosphate => L-Histidinol. L-Histidinol phosphate + H2O <=> L-Histidinol + Orthophosphate (R03013, EC 3.1.3.15). Catalysed by imidazoleglycerol-phosphate dehydratase / histidinol-phosphatase: CW736_07045.
Step 9: L-Histidinol => L-Histidinal. L-Histidinol + NAD+ <=> L-Histidinal + NADH + H+ (R03012, EC 1.1.1.23). Catalysed by histidinol dehydrogenase: hisD (CW736_07055).
Step 10: L-Histidinal => L-Histidine. L-Histidinal + H2O + NAD+ <=> L-Histidine + NADH + H+ (R01163, EC 1.1.1.23). Catalysed by histidinol dehydrogenase: hisD.

[Tryptophan biosynthesis, chorismate => tryptophan (module M00023, complete in this genome)]
Step 1: Chorismate => Anthranilate. Chorismate + Ammonia <=> Anthranilate + Pyruvate + H2O (R00985, EC 4.1.3.27). Catalysed by anthranilate synthase component I: CW736_07100; anthranilate synthase component II: CW736_07090. Alternatively: Chorismate + L-Glutamine <=> Anthranilate + Pyruvate + L-Glutamate (R00986, EC 4.1.3.27). Catalysed by anthranilate synthase component I: CW736_07100; anthranilate synthase component II: CW736_07090.
Step 2: Anthranilate => N-(5-Phospho-D-ribosyl)anthranilate. N-(5-Phospho-D-ribosyl)anthranilate + Diphosphate <=> Anthranilate + 5-Phospho-alpha-D-ribose 1-diphosphate (R01073, EC 2.4.2.18). Catalysed by anthranilate phosphoribosyltransferase: trpD (CW736_07085).
Step 3: N-(5-Phospho-D-ribosyl)anthranilate <=> 1-(2-Carboxyphenylamino)-1-deoxy-D-ribulose 5-phosphate (R03509, EC 5.3.1.24). Catalysed by phosphoribosylanthranilate isomerase: CW736_07075.
Step 4: 1-(2-Carboxyphenylamino)-1-deoxy-D-ribulose 5-phosphate => Indoleglycerol phosphate. 1-(2-Carboxyphenylamino)-1-deoxy-D-ribulose 5-phosphate <=> Indoleglycerol phosphate + CO2 + H2O (R03508, EC 4.1.1.48). Catalysed by indole-3-glycerol phosphate synthase: CW736_07080.
Step 5: Indoleglycerol phosphate => L-Tryptophan. L-Serine + Indoleglycerol phosphate <=> L-Tryptophan + D-Glyceraldehyde 3-phosphate + H2O (R02722, EC 4.2.1.20). Catalysed by tryptophan synthase alpha chain: CW736_07065; tryptophan synthase beta chain: trpB (CW736_07070).

[Glycolysis, core module involving three-carbon compounds (module M00002, complete in this genome)]
Step 1: Glycerone phosphate <=> D-Glyceraldehyde 3-phosphate. D-Glyceraldehyde 3-phosphate <=> Glycerone phosphate (R01015, EC 5.3.1.1). Catalysed by triosephosphate isomerase (TIM): CW736_00425.
Step 2: D-Glyceraldehyde 3-phosphate <=> 3-Phospho-D-glyceroyl phosphate. D-Glyceraldehyde 3-phosphate + Orthophosphate + NAD+ <=> 3-Phospho-D-glyceroyl phosphate + NADH + H+ (R01061, EC 1.2.1.12). Catalysed by glyceraldehyde 3-phosphate dehydrogenase (phosphorylating): gap (CW736_07140), gap (CW736_11200), CW736_11310.
Step 3: 3-Phospho-D-glyceroyl phosphate <=> 3-Phospho-D-glycerate. ATP + 3-Phospho-D-glycerate <=> ADP + 3-Phospho-D-glyceroyl phosphate (R01512, EC 2.7.2.3). Catalysed by phosphoglycerate kinase: pgk (CW736_04320).
Step 4: 3-Phospho-D-glycerate <=> 2-Phospho-D-glycerate. 2-Phospho-D-glycerate <=> 3-Phospho-D-glycerate (R01518, EC 5.4.2.12). Catalysed by 2,3-bisphosphoglycerate-independent phosphoglycerate mutase: CW736_01900.
Step 5: 2-Phospho-D-glycerate <=> Phosphoenolpyruvate. 2-Phospho-D-glycerate <=> Phosphoenolpyruvate + H2O (R00658, EC 4.2.1.11). Catalysed by enolase 1/2/3: CW736_07490.
Step 6: Phosphoenolpyruvate => Pyruvate. ATP + Pyruvate <=> ADP + Phosphoenolpyruvate (R00200, EC 2.7.1.40). Catalysed by pyruvate kinase: pyk (CW736_04895).

[Pentose phosphate pathway, non-oxidative phase, fructose-6P => ribose-5P (module M00007, complete in this genome)]
Step 1: D-Fructose 6-phosphate + D-Glyceraldehyde 3-phosphate <=> D-Erythrose 4-phosphate + D-Xylulose 5-phosphate (R01067, EC 2.2.1.1). Catalysed by transketolase: CW736_08255, CW736_08260.
Step 2: D-Erythrose 4-phosphate + D-Fructose 6-phosphate <=> Sedoheptulose 7-phosphate + D-Glyceraldehyde 3-phosphate. Sedoheptulose 7-phosphate + D-Glyceraldehyde 3-phosphate <=> D-Erythrose 4-phosphate + D-Fructose 6-phosphate (R08575, EC 2.2.1.2). Catalysed by transaldolase: fsa (CW736_00190).
Step 3: Sedoheptulose 7-phosphate + D-Glyceraldehyde 3-phosphate <=> D-Ribose 5-phosphate + D-Xylulose 5-phosphate (R01641, EC 2.2.1.1). Catalysed by transketolase: CW736_08255, CW736_08260.
Step 4: D-Xylulose 5-phosphate <=> D-Ribulose 5-phosphate. D-Ribulose 5-phosphate <=> D-Xylulose 5-phosphate (R01529, EC 5.1.3.1). Catalysed by ribulose-phosphate 3-epimerase: CW736_02600.
Step 5: D-Ribulose 5-phosphate <=> D-Ribose 5-phosphate. D-Ribose 5-phosphate <=> D-Ribulose 5-phosphate (R01056, EC 5.3.1.6). Catalysed by ribose 5-phosphate isomerase B: CW736_04415.

[Citrate cycle, first carbon oxidation, oxaloacetate => 2-oxoglutarate (module M00010, complete in this genome)]
Step 1: Oxaloacetate + Acetyl-CoA => Citrate. Citrate + CoA <=> Acetyl-CoA + H2O + Oxaloacetate (R00351, EC 2.3.3.1). Catalysed by citrate synthase: gltA (CW736_07500).
Step 2: Citrate => Isocitrate. Citrate <=> cis-Aconitate + H2O (R01325, EC 4.2.1.3). Catalysed by aconitate hydratase: CW736_08165, CW736_11800. Then: Isocitrate <=> cis-Aconitate + H2O (R01900, EC 4.2.1.3). Catalysed by aconitate hydratase: CW736_08165, CW736_11800. Alternatively: Citrate <=> Isocitrate (R01324, EC 4.2.1.3). Catalysed by aconitate hydratase: CW736_08165, CW736_11800.
Step 3: Isocitrate => 2-Oxoglutarate. Isocitrate + NADP+ <=> Oxalosuccinate + NADPH + H+ (R01899, EC 1.1.1.42). Catalysed by isocitrate dehydrogenase: CW736_08635. Then: Oxalosuccinate <=> 2-Oxoglutarate + CO2 (R00268, EC 1.1.1.42). Catalysed by isocitrate dehydrogenase: CW736_08635. Alternatively: Isocitrate + NADP+ <=> 2-Oxoglutarate + CO2 + NADPH + H+ (R00267, EC 1.1.1.42). Catalysed by isocitrate dehydrogenase: CW736_08635.

[Proline biosynthesis, glutamate => proline (module M00015, complete in this genome)]
Step 1: L-Glutamate => L-Glutamyl 5-phosphate. ATP + L-Glutamate <=> ADP + L-Glutamyl 5-phosphate (R00239, EC 2.7.2.11). Catalysed by glutamate 5-kinase: proB (CW736_12120).
Step 2: L-Glutamyl 5-phosphate => L-Glutamate 5-semialdehyde. L-Glutamate 5-semialdehyde + Orthophosphate + NADP+ <=> L-Glutamyl 5-phosphate + NADPH + H+ (R03313, EC 1.2.1.41). Catalysed by glutamate-5-semialdehyde dehydrogenase: CW736_12125.
Step 3: L-Glutamate 5-semialdehyde => (S)-1-Pyrroline-5-carboxylate. L-Glutamate 5-semialdehyde <=> (S)-1-Pyrroline-5-carboxylate + H2O (R03314). Non-enzymatic.
Step 4: (S)-1-Pyrroline-5-carboxylate => L-Proline. L-Proline + NADP+ <=> (S)-1-Pyrroline-5-carboxylate + NADPH + H+ (R01251, EC 1.5.1.2). Catalysed by pyrroline-5-carboxylate reductase: proC (CW736_12115).

[Lysine biosynthesis, succinyl-DAP pathway, aspartate => lysine (module M00016, partly present)]
Step 1: L-Aspartate => 4-Phospho-L-aspartate. Reaction R00480 (CW736_05770), as in step 1 of module M00527.
Step 2: 4-Phospho-L-aspartate => L-Aspartate 4-semialdehyde. Reaction R02291 (CW736_04660), as in step 2 of module M00527.
Step 3: L-Aspartate 4-semialdehyde => (2S,4S)-4-Hydroxy-2,3,4,5-tetrahydrodipicolinate. Reaction R10147 (CW736_13895), as in step 3 of module M00527.
Step 4: (2S,4S)-4-Hydroxy-2,3,4,5-tetrahydrodipicolinate => 2,3,4,5-Tetrahydrodipicolinate. Reaction R04198 (dapB), as in step 4 of module M00527. Alternatively: Reaction R04199 (dapB), as in step 4 of module M00527.
Step 5: 2,3,4,5-Tetrahydrodipicolinate => N-Succinyl-2-L-amino-6-oxoheptanedioate. Succinyl-CoA + 2,3,4,5-Tetrahydrodipicolinate + H2O <=> CoA + N-Succinyl-2-L-amino-6-oxoheptanedioate (R04365, EC 2.3.1.117). Catalysed by 2,3,4,5-tetrahydropyridine-2,6-dicarboxylate N-succinyltransferase: CW736_01200.
Step 6: N-Succinyl-2-L-amino-6-oxoheptanedioate => N-Succinyl-LL-2,6-diaminoheptanedioate. N-Succinyl-LL-2,6-diaminoheptanedioate + 2-Oxoglutarate <=> N-Succinyl-2-L-amino-6-oxoheptanedioate + L-Glutamate (R04475, EC 2.6.1.17). Catalysed by acetylornithine/N-succinyldiaminopimelate aminotransferase: CW736_09325.
Step 7: N-Succinyl-LL-2,6-diaminoheptanedioate => LL-2,6-Diaminoheptanedioate. Reaction R02734. No gene is listed for this step.
Step 8: LL-2,6-Diaminoheptanedioate => meso-2,6-Diaminoheptanedioate. Reaction R02735 (CW736_11265), as in step 6 of module M00527.
Step 9: meso-2,6-Diaminoheptanedioate => L-Lysine. Reaction R00451 (lysA), as in step 7 of module M00527.

[Shikimate pathway, phosphoenolpyruvate + erythrose-4P => chorismate (module M00022, partly present)]
Step 1: Phosphoenolpyruvate + D-Erythrose 4-phosphate => 2-Dehydro-3-deoxy-D-arabino-heptonate 7-phosphate. Reaction R01826. No gene is listed for this step.
Step 2: 2-Dehydro-3-deoxy-D-arabino-heptonate 7-phosphate => 3-Dehydroquinate. 2-Dehydro-3-deoxy-D-arabino-heptonate 7-phosphate <=> 3-Dehydroquinate + Orthophosphate (R03083, EC 4.2.3.4). Catalysed by 3-dehydroquinate synthase: aroB (CW736_10560).
Step 3: 3-Dehydroquinate => 3-Dehydroshikimate. 3-Dehydroquinate <=> 3-Dehydroshikimate + H2O (R03084, EC 4.2.1.10). Catalysed by 3-dehydroquinate dehydratase II: aroQ (CW736_01065).
Step 4: 3-Dehydroshikimate => Shikimate. Reaction R02413. No gene is listed for this step.
Step 5: Shikimate => Shikimate 3-phosphate. ATP + Shikimate <=> ADP + Shikimate 3-phosphate (R02412, EC 2.7.1.71). Catalysed by shikimate kinase: CW736_08225.
Step 6: Shikimate 3-phosphate => 5-O-(1-Carboxyvinyl)-3-phosphoshikimate. Phosphoenolpyruvate + Shikimate 3-phosphate <=> Orthophosphate + 5-O-(1-Carboxyvinyl)-3-phosphoshikimate (R03460, EC 2.5.1.19). Catalysed by 3-phosphoshikimate 1-carboxyvinyltransferase: CW736_02505.
Step 7: 5-O-(1-Carboxyvinyl)-3-phosphoshikimate => Chorismate. 5-O-(1-Carboxyvinyl)-3-phosphoshikimate <=> Chorismate + Orthophosphate (R01714, EC 4.2.3.5). Catalysed by chorismate synthase: CW736_10375.

[Methionine biosynthesis, aspartate => homoserine => methionine (module M00017, partly present)]
Step 1: L-Aspartate => 4-Phospho-L-aspartate. Reaction R00480 (CW736_05770), as in step 1 of module M00527.
Step 2: 4-Phospho-L-aspartate => L-Aspartate 4-semialdehyde. Reaction R02291 (CW736_04660), as in step 2 of module M00527.
Step 3: L-Aspartate 4-semialdehyde => L-Homoserine. L-Homoserine + NAD+ <=> L-Aspartate 4-semialdehyde + NADH + H+ (R01773, EC 1.1.1.3). Catalysed by homoserine dehydrogenase: CW736_06310. Alternatively: L-Homoserine + NADP+ <=> L-Aspartate 4-semialdehyde + NADPH + H+ (R01775, EC 1.1.1.3). Catalysed by homoserine dehydrogenase: CW736_06310.
Step 4: L-Homoserine => O-Succinyl-L-homoserine. Reaction R01777. No gene is listed for this step.
Step 5: O-Succinyl-L-homoserine => L-Cystathionine. Reaction R03260. No gene is listed for this step.
Step 6: From the product of step 3: L-Homoserine => O-Phospho-L-homoserine. Reaction R01771. No gene is listed for this step.
Step 7: O-Phospho-L-homoserine => L-Cystathionine. Reaction R13363. No gene is listed for this step.
Step 8: L-Cystathionine => L-Homocysteine. L-Cystathionine + H2O <=> L-Homocysteine + Ammonia + Pyruvate (R01286, EC 4.4.1.13). Catalysed by cysteine-S-conjugate beta-lyase: CW736_05500, CW736_08600.
Step 9: L-Homocysteine => L-Methionine. Reaction R00946 or R04405. No gene is listed for this step.

[Phenylalanine biosynthesis, chorismate => phenylpyruvate => phenylalanine (module M00024, partly present)]
Step 1: Chorismate <=> Prephenate (R01715, EC 5.4.99.5). Catalysed by chorismate mutase: CW736_02540.
Step 2: Prephenate => Phenylpyruvate. Prephenate <=> Phenylpyruvate + H2O + CO2 (R01373, EC 4.2.1.51). Catalysed by prephenate dehydratase: CW736_02555.
Step 3: Phenylpyruvate => L-Phenylalanine. L-Phenylalanine + 2-Oxoglutarate <=> Phenylpyruvate + L-Glutamate (R00694, EC 2.6.1.1, 2.6.1.9). Catalysed by aspartate aminotransferase: CW736_06420, CW736_07170; histidinol-phosphate aminotransferase: CW736_07050.

[Tyrosine biosynthesis, chorismate => HPP => tyrosine (module M00025, partly present)]
Step 1: Chorismate => Prephenate. Reaction R01715 (CW736_02540), as in step 1 of module M00024.
Step 2: Prephenate => 3-(4-Hydroxyphenyl)pyruvate. Prephenate + NAD+ <=> 3-(4-Hydroxyphenyl)pyruvate + CO2 + NADH + H+ (R01728, EC 1.3.1.12). Catalysed by prephenate dehydrogenase: CW736_02545.
Step 3: 3-(4-Hydroxyphenyl)pyruvate => L-Tyrosine. L-Tyrosine + 2-Oxoglutarate <=> 3-(4-Hydroxyphenyl)pyruvate + L-Glutamate (R00734, EC 2.6.1.1, 2.6.1.9). Catalysed by aspartate aminotransferase: CW736_06420, CW736_07170; histidinol-phosphate aminotransferase: CW736_07050.

[Serine biosynthesis, glycerate-3P => serine (module M00020, partly present)]
Step 1: 3-Phospho-D-glycerate <=> 3-Phosphonooxypyruvate. 3-Phospho-D-glycerate + NAD+ <=> 3-Phosphonooxypyruvate + NADH + H+ (R01513, EC 1.1.1.95). Catalysed by D-3-phosphoglycerate dehydrogenase / 2-oxoglutarate reductase: CW736_05800, CW736_11000.
Step 2: 3-Phosphonooxypyruvate <=> O-Phospho-L-serine. O-Phospho-L-serine + 2-Oxoglutarate <=> 3-Phosphonooxypyruvate + L-Glutamate (R04173, EC 2.6.1.52). Catalysed by phosphoserine aminotransferase: CW736_10995.
Step 3: O-Phospho-L-serine => L-Serine. Reaction R00582. No gene is listed for this step.

[Formaldehyde assimilation, ribulose monophosphate pathway (module M00345, partly present)]
Step 1: D-Ribulose 5-phosphate + Formaldehyde <=> D-arabino-Hex-3-ulose 6-phosphate. Reaction R05338. No gene is listed for this step.
Step 2: D-arabino-Hex-3-ulose 6-phosphate <=> D-Fructose 6-phosphate. Reaction R05339. No gene is listed for this step.
Step 3: D-Fructose 6-phosphate <=> D-Fructose 1,6-bisphosphate. ATP + D-Fructose 6-phosphate <=> ADP + D-Fructose 1,6-bisphosphate (R00756, EC 2.7.1.11). Catalysed by 6-phosphofructokinase 1: pfkA (CW736_11205); 6-phosphofructokinase 2: CW736_12055.
Step 4: D-Fructose 1,6-bisphosphate <=> D-Glyceraldehyde 3-phosphate. D-Fructose 1,6-bisphosphate <=> Glycerone phosphate + D-Glyceraldehyde 3-phosphate (R01068, EC 4.1.2.13). Catalysed by fructose-bisphosphate aldolase, class II: CW736_06385.

[Further reactions]
- 3-Methyl-2-oxobutanoic acid <=> L-Valine. L-Valine + 2-Oxoglutarate <=> 3-Methyl-2-oxobutanoic acid + L-Glutamate (R01214, EC 2.6.1.42). Catalysed by branched-chain amino acid aminotransferase: CW736_09995, CW736_10445.
- (S)-3-Methyl-2-oxopentanoic acid <=> L-Isoleucine. L-Isoleucine + 2-Oxoglutarate <=> (S)-3-Methyl-2-oxopentanoic acid + L-Glutamate (R02199, EC 2.6.1.42). Catalysed by branched-chain amino acid aminotransferase: CW736_09995, CW736_10445.
- N-Acetyl-L-glutamate 5-semialdehyde => N-Acetylornithine. N-Acetylornithine + 2-Oxoglutarate <=> N-Acetyl-L-glutamate 5-semialdehyde + L-Glutamate (R02283, EC 2.6.1.11). Catalysed by acetylornithine/N-succinyldiaminopimelate aminotransferase: CW736_09325.
- L-Methionine => S-Adenosyl-L-methionine. Orthophosphate + Diphosphate + S-Adenosyl-L-methionine <=> ATP + L-Methionine + H2O (R00177, EC 2.5.1.6). Catalysed by S-adenosylmethionine synthetase: CW736_06295.
- L-Arogenate => L-Phenylalanine. L-Arogenate <=> L-Phenylalanine + H2O + CO2 (R00691, EC 4.2.1.51). Catalysed by prephenate dehydratase: CW736_02555.
- L-Serine => O-Acetyl-L-serine. L-Serine + Acetyl-CoA <=> O-Acetyl-L-serine + CoA (R00586, EC 2.3.1.30). Catalysed by serine O-acetyltransferase: CW736_00480, CW736_09265.
- L-Serine + L-Homocysteine => L-Cystathionine. L-Serine + L-Homocysteine <=> L-Cystathionine + H2O (R01290, EC 4.2.1.22). Catalysed by cystathionine beta-synthase: CW736_01840, CW736_10230.
- D-Ribose 5-phosphate => 5-Phospho-alpha-D-ribose 1-diphosphate. ATP + D-Ribose 5-phosphate <=> AMP + 5-Phospho-alpha-D-ribose 1-diphosphate (R01049, EC 2.7.6.1). Catalysed by ribose-phosphate pyrophosphokinase: CW736_05905.
- L-Aspartate <=> Oxaloacetate. L-Aspartate + 2-Oxoglutarate <=> Oxaloacetate + L-Glutamate (R00355, EC 2.6.1.1). Catalysed by aspartate aminotransferase: CW736_06420, CW736_07170.
- L-Aspartate => L-Asparagine. ATP + L-Aspartate + L-Glutamine + H2O <=> AMP + Diphosphate + L-Asparagine + L-Glutamate (R00578, EC 6.3.5.4). Catalysed by asparagine synthase (glutamine-hydrolysing): asnB (CW736_07105).
- L-Glutamate => L-Glutamine. ATP + L-Glutamate + Ammonia <=> ADP + Orthophosphate + L-Glutamine (R00253, EC 6.3.1.2). Catalysed by glutamine synthetase: CW736_00205.
- L-Threonine <=> Glycine. L-Threonine <=> Glycine + Acetaldehyde (R00751, EC 4.1.2.48). Catalysed by threonine aldolase: CW736_12385.
- Glycine <=> L-Serine. 5,10-Methylenetetrahydrofolate + Glycine + H2O <=> Tetrahydrofolate + L-Serine (R00945, EC 2.1.2.1). Catalysed by glycine hydroxymethyltransferase: glyA (CW736_08995).
- L-Serine => Pyruvate. L-Serine <=> Pyruvate + Ammonia (R00220, EC 4.3.1.17). Catalysed by L-serine dehydratase: CW736_10155.
- (S)-1-Pyrroline-5-carboxylate => L-Proline. L-Proline + NAD+ <=> (S)-1-Pyrroline-5-carboxylate + NADH + H+ (R01248, EC 1.5.1.2). Catalysed by pyrroline-5-carboxylate reductase: proC.
- L-Phenylalanine => L-Tyrosine. Tetrahydrobiopterin + L-Phenylalanine + Oxygen <=> Dihydrobiopterin + L-Tyrosine + H2O (R01795, EC 1.14.16.1). Catalysed by phenylalanine-4-hydroxylase: CW736_06995.
- L-Histidinol => L-Histidine. L-Histidinol + 2 NAD+ + H2O <=> L-Histidine + 2 NADH + 2 H+ (R01158, EC 1.1.1.23). Catalysed by histidinol dehydrogenase: hisD.
- L-Leucine <=> 4-Methyl-2-oxopentanoate. L-Leucine + 2-Oxoglutarate <=> 4-Methyl-2-oxopentanoate + L-Glutamate (R01090, EC 2.6.1.42). Catalysed by branched-chain amino acid aminotransferase: CW736_09995, CW736_10445.

[Modules complete in this genome]
- Lysine biosynthesis, DAP aminotransferase pathway, aspartate => lysine (M00527)
- Tryptophan biosynthesis, chorismate => tryptophan (M00023)
- Histidine biosynthesis, PRPP => histidine (M00026)
- Citrate cycle, first carbon oxidation, oxaloacetate => 2-oxoglutarate (M00010)
- Glycolysis, core module involving three-carbon compounds (M00002)
- PRPP biosynthesis, ribose-5P => PRPP (M00005)
- Pentose phosphate pathway, non-oxidative phase, fructose-6P => ribose-5P (M00007)
- Proline biosynthesis, glutamate => proline (M00015)
